D-Glutamine and D-glutamate metabolism in Shewanella halifaxensis (strain HAW-EB4)
Subsystem of Path2Models BMID000000140779, a genome-scale metabolic model of Shewanella halifaxensis (strain HAW-EB4). It holds 7 reactions and 31 genes.
The model assigns no subsystems; reactions are grouped by the KEGG pathway of their KEGG reaction, so a group may be only a fragment of its pathway. Arrows are two-way because the pipeline did not curate directions.

1. L-Glutamine amidohydrolase, EC 1.4.1.13, 1.4.7.1, 3.5.1.2, 3.5.1.38, 4.3.3.6, 6.3.5.4, 6.3.5.5
   H2O + L-glutamine zwitterion <=> NH4(+) + L-glutamate  (intracellular)
   Genes: Shal_1157 or Shal_2709 or Shal_0353 or Shal_0995 or Shal_3875 or MetaCyc_GH1X_655_MONOMER or MetaCyc_GH1X_722_MONOMER or MetaCyc_GH1X_1074_MONOMER or MetaCyc_GH1X_1725_MONOMER or MetaCyc_GH1X_2576_MONOMER or MetaCyc_GH1X_3005_MONOMER or MetaCyc_GH1X_3263_MONOMER or MetaCyc_GH1X_3264_MONOMER or MetaCyc_GH1X_3419_MONOMER or MetaCyc_GH1X_1075_MONOMER or MetaCyc_GH1X_1177_MONOMER or MetaCyc_GH1X_2805_MONOMER

2. L-glutamate:NAD+ oxidoreductase (deaminating), EC 1.4.1.2, 1.4.1.3, 1.4.1.4
   H2O + NAD(+) + L-glutamate <=> H(+) + NADH(2-) + NH4(+) + 2-oxoglutarate  (intracellular)
   Genes: Shal_2357 or Shal_0590 or Shal_0640 or Shal_1060 or Shal_1061 or Shal_2042 or MetaCyc_GH1X_2449_MONOMER

3. L-Glutamate:NADP+ oxidoreductase (deaminating), EC 1.4.1.13, 1.4.1.2, 1.4.1.3, 1.4.1.4
   H2O + NADP(+) + L-glutamate <=> H(+) + NH4(+) + 2-oxoglutarate + NADPH  (intracellular)
   Genes: Shal_0590 or Shal_0640 or Shal_1060 or Shal_1061 or Shal_2042 or Shal_2357 or MetaCyc_GH1X_655_MONOMER or MetaCyc_GH1X_1074_MONOMER or MetaCyc_GH1X_602_MONOMER

4. D-Glutamine amidohydrolase, EC 3.5.1.2, 3.5.1.35, 3.5.1.38
   NH4(+) + D-glutamate <=> D-glutamine + H2O  (intracellular)
   Genes: Shal_1157 or Shal_2709

5. glutamate racemase, EC 5.1.1.3
   L-glutamate <=> D-glutamate  (intracellular)
   Genes: Shal_4153 or MetaCyc_GH1X_4300_MONOMER

6. UDP-N-acetylmuramoyl-L-alanine:D-glutamate ligase(ADP-forming), EC 6.3.2.9
   H(+) + ADP + phosphate + UDP-N-acetylmuramoyl-L-alanyl-D-glutamate(4-) <=> UDP-N-acetylmuramoyl-L-alaninate(3-) + ATP + D-glutamate  (intracellular)
   Genes: Shal_0453 or MetaCyc_GH1X_457_MONOMER

7. UDP-N-acetylmuramate:L-alanine ligase (ADP-forming), EC 6.3.2.8
   H(+) + UDP-N-acetylmuramoyl-L-alaninate(3-) + ADP + phosphate <=> ATP + L-alanine zwitterion + UDP-N-acetyl-alpha-D-muramate  (intracellular)
   Genes: Shal_0456 or MetaCyc_GH1X_460_MONOMER